Streptomyces venezuelae (jmcamza/biotech-strains-gems): Fatty Acid Degradation
Organism: Streptomyces venezuelae
4 reactions and 7 genes.
The model file names no subsystems; reactions are grouped by the subsystem or pathway that their identifiers have in BiGG, VMH, KEGG or MetaCyc, so a group may be only a fragment of its pathway.

- Crotonoyl-CoA + H+ + NADH -> Butanoyl-CoA + NAD+ in the cytosol. Acyl-CoA dehydrogenase (butanoyl-CoA) (EC 1.3.99.2), encoded by WP_055639538.1 or WP_055643342.1 or WP_055644392.1 or WP_055645954.1.
- H+ + Trans-Hex-2-enoyl-CoA + NADH -> Hexanoyl-CoA (n-C6:0CoA) + NAD+ in the cytosol. Acyl-CoA dehydrogenase (hexanoyl-CoA) (EC 1.3.1.44), encoded by WP_055644392.1 or WP_055645954.1.
- ATP + CoA + Tetradecanoate (n-C14:0) -> AMP + Diphosphate + Tetradecanoyl-CoA (n-C14:0CoA) in the cytosol. Fatty acid  CoA ligase  tetradecanoate, encoded by WP_055639771.1 or WP_055640674.1 or WP_055642007.1.
- ATP + CoA + Octadecanoate (n-C18:0) -> AMP + Diphosphate + Stearyl CoA n C180CoA in the cytosol. Fatty acid  CoA ligase  octadecanoate (EC 6.2.1.3), encoded by WP_055639771.1 or WP_055640674.1 or WP_055642007.1.

Genes: WP_055639538.1, WP_055643342.1, WP_055644392.1, WP_055645954.1, WP_055639771.1, WP_055640674.1, WP_055642007.1